Cardiolipin Biosynthesis CL(10:0/15:1(9Z)/22:1(9Z)/25:1(9Z)) (SMP0004358, PW005156)

Organism: Saccharomyces cerevisiae
Category: Metabolite Pathway / Metabolic

Description
The biosynthesis of cardiolipin (CL) begins in the endoplasmic reticulum. Glycerone phosphate interacts with an NADPH resulting in the release of NADP and glycerol 3-phosphate. Glycerol 3-phosphate reacts with glycerol-3-phosphate O-acyltransferase resulting in the release of 1-acyl-sn-glycerol 3-phosphate (lysophosphatidic acid or LysoPA). The resulting compound reacts with an acyl-CoA via lysophosphatidate acyltransferase, resulting in the release of a phosphatidic acid (PA or 1,2-diacyl-sn-glycerol 3-phosphate). Phosphatidic acid is transported to the mitochondrial outer membrane. Once in, it gets transported into the mitochondrial inner membrane. The phosphatidic acid reacts with cytidine triphosphate through a phosphatidate cytidyltransferase resulting in the release of a CDP-diacylglycerol (CDP-DG). The resulting compound reacts with a glycerol 3-phosphate through a CDP-diacylglycerol-glycerol-3-phosphate 3-phosphatidyltransferase resulting in the release of cytidine monophosphate and phosphatidylglycerophosphate (PGP). PGP reacts with phosphatidylglycerophosphatase GEP4 resulting in the release of phosphatidylglycerol (PG). PG reacts with a CDP-DG through a cardiolipin synthase resulting in the release of CL and cytidine monophosphate. Cardiolipin remodelling begins with the removal of an acyl chain to form 1-monolysocardiolipin (1-MLCL) via the lipase Cld1p. This is followed by the enzyme Taz1p transferring an acyl chain from a phospholipid (e.g. phosphatidylcholine) to reform cardiolipin.

Reactions
1. Hydrogen Ion + Glycerone phosphate + NADPH => NADP + Glycerol 3-phosphate
2. (2E)-Hexadecenoyl-CoA + Glycerol 3-phosphate => Coenzyme A + 1-palmitoylglycerol 3-phosphate; catalysed by Glycerol-3-phosphate O-acyltransferase (GPT2, SCT1)
3. Palmityl-CoA + 1-palmitoylglycerol 3-phosphate => Coenzyme A + PA(10:0/15:1(9Z)); catalysed by oleoyl-CoA: lysophosphatidate acyltransferase (LOA1, ALE1, TGL4, SLC1, TGL5)
4. Transport: PA(10:0/15:1(9Z)) [Endoplasmic Reticulum] => PA(10:0/15:1(9Z)) [Mitochondrial Outer Membrane]; transporter: ERMES COMPLEX (MMM1, MDM12, MDM10, MDM34)
5. Transport: PA(10:0/15:1(9Z)) [Mitochondrial Outer Membrane] => PA(10:0/15:1(9Z)) [Inner Membrane]; transporter: Ups1/Mdm35p heterodimer (UPS1, MDM35)
6. Cytidine triphosphate + PA(10:0/15:1(9Z)) + Hydrogen Ion => Pyrophosphate + CDP-DG(10:0/15:1(9Z)); catalysed by Phosphatidate cytidylyltransferase (CDS1, TAM41); EC 2.7.7.41
7. Glycerol 3-phosphate + CDP-DG(10:0/15:1(9Z)) => Cytidine monophosphate + PGP(16:0/16:0) + Hydrogen Ion; catalysed by CDP-diacylglycerol--glycerol-3-phosphate 3-phosphatidyltransferase (PGS1); EC 2.7.8.5
8. Water + PGP(16:0/16:0) => PG(16:0/16:0) + Phosphate; catalysed by Phosphatidylglycerophosphatase GEP4, mitochondrial (GEP4); EC 3.1.3.27
9. PG(16:0/16:0) + CDP-DG(22:1(9Z)/25:1(9Z)) => Cytidine monophosphate + CL(10:0/15:1(9Z)/22:1(9Z)/25:1(9Z)) + Hydrogen Ion; catalysed by Cardiolipin synthase (CMP-forming) (CRD1); EC 2.7.8.41
10. CL(10:0/15:1(9Z)/22:1(9Z)/25:1(9Z)) => CL(10:0/15:1(9Z)/22:1(9Z)/25:1(9Z)) (the change is not specified)
11. CL(10:0/15:1(9Z)/22:1(9Z)/25:1(9Z)) => 1-MLCL(0:0/16:0/16:0/16:0); catalysed by lipase Cldp1 (CENPK1137D_3078)
12. 1-MLCL(0:0/16:0/16:0/16:0) => 2-MLCL(16:0/16:0/16:0/0:0)
13. 2-MLCL(16:0/16:0/16:0/0:0) => 2-MLCL(16:0/16:0/16:0/0:0) (the change is not specified)
14. 2-MLCL(16:0/16:0/16:0/0:0) => CL(10:0/15:1(9Z)/22:1(9Z)/25:1(9Z)); catalysed by transacylase Taz1p (CENPK1137D_1833)

Proteins
Glycerol-3-phosphate O-acyltransferase 2 (GPT2, P36148); Glycerol-3-phosphate O-acyltransferase 1 (SCT1, P32784); acyl-CoA:lyso-phospholipid acyltransferase (ALE1, Q08548); Probable 1-acyl-sn-glycerol-3-phosphate acyltransferase (SLC1, P33333); Lipase 4 (TGL4, P36165); Lysophosphatidic acid:oleoyl-CoA acyltransferase 1 (LOA1, Q06508); Lipase 5 (TGL5, Q12043); CDP-diacylglycerol--glycerol-3-phosphate 3-phosphatidyltransferase (PGS1, P25578); Phosphatidate cytidylyltransferase, mitochondrial (TAM41, P53230); Phosphatidylglycerophosphatase GEP4, mitochondrial (GEP4, P38812); Protein UPS1, mitochondrial (UPS1, Q05776); Mitochondrial distribution and morphology protein 34 (MDM34, P53083); Phosphatidate cytidylyltransferase (CDS1, P38221); Mitochondrial distribution and morphology protein 35 (MDM35, O60200); Maintenance of mitochondrial morphology protein 1 (MMM1, P41800); Mitochondrial distribution and morphology protein 10 (MDM10, P18409); Mitochondrial distribution and morphology protein 12 (MDM12, Q92328); Cardiolipin synthase (CMP-forming) (CRD1, Q07560); lipase Cldp1 (CENPK1137D_3078, N1P9W4); transacylase Taz1p (CENPK1137D_1833, N1NWI7)

Metabolites
(2E)-Hexadecenoyl-CoA; 1-MLCL(0:0/16:0/16:0/16:0); 1-palmitoylglycerol 3-phosphate; 2-MLCL(16:0/16:0/16:0/0:0); CDP-DG(10:0/15:1(9Z)); CDP-DG(22:1(9Z)/25:1(9Z)); CL(10:0/15:1(9Z)/22:1(9Z)/25:1(9Z)); Coenzyme A; Cytidine monophosphate; Cytidine triphosphate; Glycerol 3-phosphate; Glycerone phosphate; Hydrogen Ion; NADP; NADPH; PA(10:0/15:1(9Z)); PG(16:0/16:0); PGP(16:0/16:0); Palmityl-CoA; Phosphate; Pyrophosphate; Water

References
PMID 8196651, PMID 7961476, PMID 15210723, PMID 7476212, PMID 8789261, PMID 9169874, PMID 11544256, PMID 8196765, PMID 24374639, PMID 7608137, PMID 1332308, PMID 8972579, PMID 8203164